iJSPcarbinolicus (SophiaSantos/DesignOptimizationMicrobialCommunities): Oxidative Phosphorylation
Organism: an organism or community that the file does not name
4 reactions and 7 genes.
The model file names no subsystems; reactions are grouped by the subsystem or pathway that their identifiers have in BiGG, VMH, KEGG or MetaCyc, so a group may be only a fragment of its pathway.

- 2 H+ [cytosol] + 0.5 O2 [cytosol] + ubq8h2 [cytosol] → ubq8 [cytosol] + 2 null [extra Cellular] + H2O [cytosol]. Cytochrome oxidase bd (ubiquinol-8: 2 protons), encoded by Pcar_3091 and Pcar_3092.
- 5 H+ + 3 NADH + Nitrite → 3 NAD+ + Ammonium + 2 H2O in the cytosol. Nitrite Reductase (NADH) (EC 1.7.1.15, 1.7.1.4), encoded by Pcar_2879.
- null [extra Cellular] + ATP C10H12N5O13P3 [cytosol] + H2O [cytosol] → H+ [cytosol] + Calcium [cytosol] + Phosphate [cytosol] + ADP C10H12N5O10P2 [cytosol]. Calcium transport via ABC system (EC 3.6.3, 3.6.3.8), encoded by Pcar_0896 or Pcar_2279.
- H+ + Oxidized thioredoxin + NADPH → NADP+ + Reduced thioredoxin in the cytosol. Thioredoxin reductase (NADPH) (EC 1.6.4.5, 1.8.1.9), encoded by Pcar_0114 or Pcar_2943.